blankName (saracardoso/Metabolic_Models): Nicotinate and nicotinamide metabolism
Organism: Homo sapiens
32 reactions and 48 genes.

- isocitrate + NADP+ -> AKG + CO2 + NADPH in the peroxisome. MAR00712 (EC 1.1.1.42), encoded by IDH1 or IDH2. PMID 15173171, 10521434. Closed in the default model.
- 2 ferricytochrome B5 + NADH -> 2 ferrocytochrome B5 + H+ + NAD+ in the cytosol. MAR03992 (EC 1.6.2.2), encoded by CYB5R4 or CYB5R3 or CYB5R1 or CYB5R2 or CYB5R5. PMID 2500149, 6841358, 7294831, 8143727. Closed in the default model.
- 3-hydroxyanthranilate + O2 -> 2-amino-3-carboxymuconate semialdehyde + H+ in the cytosol. MAR04228 (EC 1.13.11.6), encoded by HAAO. PMID 12007609.
- H2O + NAD+ -> AMP + 2 H+ + nicotinamide D-ribonucleotide in the cytosol. MAR04263 (EC 3.6.1.22), encoded by NUDT12. Closed in the default model.
- H2O + nicotinamide D-ribonucleotide -> H+ + NH3 + nicotinate ribonucleotide in the cytosol. MAR04259 (EC 3.5.1.42), no gene assigned. PMID 7021549. Closed in the default model.
- H2O + nicotinate ribonucleotide -> nicotinate D-ribonucleoside + Pi in the cytosol. MAR04252 (EC 3.1.3.5), encoded by ACP3 or NT5C2 or NT5C1A or NT5C3A or NT5C or NT5E or NT5C3B or RBAK or NT5C1B or NT5M or NT5C1B-RDH14. PMID 11690631, 17405878, 6284244, 7999131.
- ATP + nicotinate D-ribonucleoside -> ADP + H+ + nicotinate ribonucleotide in the cytosol. MAR04253, encoded by NMRK2 or NMRK1.
- H+ + nicotinate + PRPP <-> nicotinate ribonucleotide + PPi in the cytosol. MAR04254 (EC 2.4.2.11), encoded by NAPRT. PMID 17604275.
- ATP + H+ + nicotinate ribonucleotide <-> deamido-NAD + PPi in the cytosol. MAR04257 (EC 2.7.7.1, 2.7.7.18), encoded by NMNAT2 or NMNAT3 or NMNAT1.
- deamido-NAD + H2O -> AMP + 2 H+ + nicotinate ribonucleotide in the cytosol. MAR04255 (EC 3.6.1.22, 3.6.1.9), encoded by NUDT12 or ENPP3 or ENPP1. PMID 11579996, 11946484. Closed in the default model.
- ATP + deamido-NAD + glutamine + H2O -> AMP + glutamate + H+ + NAD+ + PPi in the cytosol. MAR04260 (EC 6.3.5.1), encoded by NADSYN1. PMID 11947665, 12547821, 2107886.
- ATP + deamido-NAD + NH3 -> AMP + NAD+ + PPi in the cytosol. MAR04261 (EC 6.3.5.1), encoded by NADSYN1.
- nicotinate D-ribonucleoside + Pi -> H+ + nicotinate + ribose-1-phosphate in the cytosol. MAR04662 (EC 2.4.2.1), encoded by PNP. PMID 2301, 37803. Closed in the default model.
- H+ + nicotinamide + ribose-1-phosphate <-> nicotinamide ribonucleoside + Pi in the cytosol. MAR08791 (EC 2.4.2.1), encoded by PNP.
- ATP + nicotinamide ribonucleoside -> ADP + H+ + nicotinamide D-ribonucleotide in the cytosol. MAR04265 (EC 2.7.1.22), encoded by NMRK2 or NMRK1.
- nicotinamide D-ribonucleotide + PPi <-> H+ + nicotinamide + PRPP in the cytosol. MAR04262 (EC 2.4.2.12), encoded by NAMPT. PMID 12555668, 1443581, 14612543, 4344987, 6176238.
- nicotinamide + SAM -> 1-methylnicotinamide + SAH in the cytosol. MAR07676 (EC 2.1.1.1), encoded by NNMT.
- 2 H+ + PRPP + quinolinate -> CO2 + nicotinate ribonucleotide + PPi in the cytosol. MAR04251 (EC 2.4.2.19), encoded by QPRT. PMID 17868694. Closed in the default model.
- H2O + nicotinamide D-ribonucleotide -> nicotinamide ribonucleoside + Pi in the cytosol. MAR04264 (EC 3.1.3.5), encoded by ACP3 or NT5C2 or NT5C1A or NT5C3A or NT5C or NT5E or NT5C3B or NT5C1B or NT5M or NT5C1B-RDH14. Closed in the default model.
- ATP + H+ + nicotinamide D-ribonucleotide -> NAD+ + PPi in the cytosol. Nicotinamide-Nucleotide Adenylyltransferase (EC 2.7.4.6), encoded by NMNAT2 or NMNAT3.
- ATP + H+ + nicotinamide D-ribonucleotide -> NAD+ + PPi in the mitochondria. MAR04267 (EC 2.7.7.1), encoded by NMNAT2 or NMNAT3 or NMNAT1. Closed in the default model.
- ATP + NAD+ -> ADP + H+ + NADP+ in the cytosol. MAR04269 (EC 2.7.1.23), encoded by NADK or NADK2. PMID 11594753.
- H2O + NADP+ -> NAD+ + Pi in the cytosol. MAR04270 (EC 3.1.3.2), encoded by ACP3 or ACP5 or ACP4 or ACP1 or PXYLP1 or ACP6 or ACP7. Closed in the default model.
- ATP + H+ + nicotinate ribonucleotide -> deamido-NAD + PPi in the nucleus. MAR04276 (EC 2.7.7.1), encoded by NMNAT1. Closed in the default model.
- ATP + deamido-NAD + NH3 -> AMP + NAD+ + PPi in the nucleus. MAR04278 (EC 6.3.5.1), encoded by NADSYN1.
- H2O + NAD+ -> ADP-ribose + H+ + nicotinamide in the extracellular. MAR07142 (EC 3.2.2.5), encoded by CD38 or BST1. Closed in the default model.
- H2O + NAD+ -> ADP-ribose + H+ + nicotinamide in the cytosol. MAR07143 (EC 3.2.2.5), encoded by CD38 or BST1. Closed in the default model.
- [protein]-L-arginine + NAD+ -> [protein]-omega-N-(ADP-D-ribosyl)-L-arginine + H+ + nicotinamide in the cytosol. MAR07623 (EC 2.4.2.31), encoded by SIRT6 or ART4 or ART1 or ART3 or ART5.
- [protein]-L-arginine + H2O + NAD+ -> [protein] + H+ + N(omega)-(ADP-D-ribosyl)-L-arginine + nicotinamide in the cytosol. MAR07625 (EC 2.4.2.31), encoded by SIRT6 or ART4 or ART1 or ART3 or ART5.
- H2O + NADP+ -> ADP-ribose-2-phosphate + H+ + nicotinamide in the cytosol. MAR07627 (EC 3.2.2.5), encoded by CD38 or BST1. Closed in the default model.
- H2O + NADP+ -> ADP-ribose-2-phosphate + H+ + nicotinamide in the extracellular. MAR08788 (EC 3.2.2.5), encoded by CD38 or BST1.
- ATP + H+ + nicotinamide D-ribonucleotide -> NAD+ + PPi in the nucleus. MAR08790 (EC 2.7.7.1), encoded by NMNAT1. Closed in the default model.

Genes: IDH1, IDH2, CYB5R4, CYB5R3, CYB5R1, CYB5R2, CYB5R5, HAAO, QPRT, ACP3, NT5C2, NT5C1A, NT5C3A, NT5C, NT5E, NT5C3B, RBAK, NT5C1B, NT5M, NT5C1B-RDH14, NMRK2, NMRK1, NAPRT, NUDT12, ENPP3, ENPP1, NMNAT2, NMNAT3, NMNAT1, NADSYN1, NAMPT, NADK, NADK2, ACP5, ACP4, ACP1, PXYLP1, ACP6, ACP7, PNP, CD38, BST1, SIRT6, ART4, ART1, ART3, ART5, NNMT